# Cardiolipin Biosynthesis CL(18:0/22:5(4Z,7Z,10Z,13Z,16Z)/18:4(6Z,9Z,12Z,15Z)/22:5(4Z,7Z,10Z,13Z,16Z)) (SMP0651272)

Organism: Rattus norvegicus
Category: Metabolite Pathway / Metabolic

## Description
Cardiolipin (CL) is an important component of the inner mitochondrial membrane where it constitutes about 20% of the total lipid composition. It is essential for the optimal function of numerous enzymes that are involved in mitochondrial energy metabolism (Wikipedia). Cardiolipin biosynthesis occurs mainly in the mitochondria, but there also exists an alternative synthesis route for CDP-diacylglycerol that takes place in the endoplasmic reticulum. This second route may supplement this pathway. All membrane-localized enzymes are coloured dark green in the image. First, dihydroxyacetone phosphate (or glycerone phosphate) from glycolysis is used by the cytosolic enzyme glycerol-3-phosphate dehydrogenase [NAD(+)] to synthesize sn-glycerol 3-phosphate. Second, the mitochondrial outer membrane enzyme glycerol-3-phosphate acyltransferase esterifies an acyl-group to the sn-1 position of sn-glycerol 3-phosphate to form 1-acyl-sn-glycerol 3-phosphate (lysophosphatidic acid or LPA). Third, the enzyme 1-acyl-sn-glycerol-3-phosphate acyltransferase converts LPA into phosphatidic acid (PA or 1,2-diacyl-sn-glycerol 3-phosphate) by esterifying an acyl-group to the sn-2 position of the glycerol backbone. PA is then transferred to the inner mitochondrial membrane to continue cardiolipin synthesis. Fourth, magnesium-dependent phosphatidate cytidylyltransferase catalyzes the conversion of PA into CDP-diacylglycerol. Fifth, CDP-diacylglycerol--glycerol-3-phosphate 3-phosphatidyltransferase synthesizes phosphatidylglycerophosphate (PGP). Sixth, phosphatidylglycerophosphatase and protein-tyrosine phosphatase dephosphorylates PGP to form phosphatidylglycerol (PG). Last, cardiolipin synthase catalyzes the synthesis of cardiolipin by transferring a phosphatidyl group from a second CDP-diacylglycerol to PG. It requires a divalent metal cation cofactor.

## References
PMID 15057822, PMID 22673903, PMID 15489334, PMID 15632090